One subsystem of SRR9275399.asm1 (Gibbons-Lab/2021_microbiome_course_data), a genome-scale metabolic model of an organism or community that the file does not name: 15 reactions and 20 genes.
The model file names no subsystems; reactions are grouped by the subsystem or pathway that their identifiers have in BiGG, VMH, KEGG or MetaCyc, so a group may be only a fragment of its pathway.

- D-Glucose 6-phosphate + NADP+ <-> 6-phospho-D-glucono-1,5-lactone + H+ + NADPH in the cytosol. Glucose 6-phosphate dehydrogenase (EC 1.1.1.363, 1.1.1.49), encoded by k79_217_112.
- 6-phospho-D-glucono-1,5-lactone + H2O -> 6-Phospho-D-gluconate + H+ in the cytosol. 6-phosphogluconolactonase (EC 3.1.1.31), encoded by k79_217_112 or k79_217_113 or k79_258_53 or k79_91_138 or k79_91_32.
- 6-Phospho-D-gluconate -> 2-Dehydro-3-deoxy-D-gluconate 6-phosphate + H2O in the cytosol. 6-phosphogluconate dehydratase (EC 4.2.1.12), encoded by k79_91_195.
- 2-Dehydro-3-deoxy-D-gluconate 6-phosphate -> Glyceraldehyde 3-phosphate + Pyruvate in the cytosol. 2-dehydro-3-deoxy-phosphogluconate aldolase (EC 4.1.2.14, 4.1.2.55), no gene assigned.
- Glyceraldehyde 3-phosphate + Sedoheptulose 7-phosphate <-> D-Erythrose 4-phosphate + D-Fructose 6-phosphate in the cytosol. Transaldolase (EC 2.2.1.2), encoded by k79_223_87.
- Sedoheptulose 1,7-bisphosphate <-> Dihydroxyacetone phosphate + D-Erythrose 4-phosphate in the cytosol. Sedoheptulose 1,7-bisphosphate D-glyceraldehyde-3-phosphate-lyase (EC 4.1.2.13), encoded by k79_210_113.
- D-Erythrose 4-phosphate + D-Xylulose 5-phosphate <-> D-Fructose 6-phosphate + Glyceraldehyde 3-phosphate in the cytosol. Transketolase (EC 2.2.1.1), encoded by k79_210_26 or k79_219_4 or k79_219_5 or (k79_219_4 and k79_219_5).
- Alpha-D-Ribose 5-phosphate + D-Xylulose 5-phosphate <-> Glyceraldehyde 3-phosphate + Sedoheptulose 7-phosphate in the cytosol. Transketolase (EC 2.2.1.1), encoded by k79_210_26 or k79_219_4 or k79_219_5 or (k79_219_4 and k79_219_5).
- ATP + Sedoheptulose 7-phosphate -> ADP + H+ + Sedoheptulose 1,7-bisphosphate in the cytosol. Phosphofructokinase (s7p) (EC 2.7.1.11), encoded by k79_231_7 or k79_255_20 or k79_91_183.
- H2O + Sedoheptulose 1,7-bisphosphate -> Phosphate + Sedoheptulose 7-phosphate in the cytosol. Sedoheptulose-bisphosphatase (EC 3.1.3.11, 3.1.3.37), encoded by k79_217_102.
- 6-Phospho-D-gluconate + NADP+ -> CO2 + NADPH + D-Ribulose 5-phosphate in the cytosol. Phosphogluconate dehydrogenase (EC 1.1.1.351, 1.1.1.44), encoded by k79_217_111.
- D-Ribulose 5-phosphate <-> D-Xylulose 5-phosphate in the cytosol. Ribulose 5-phosphate 3-epimerase (EC 5.1.3.1), encoded by k79_57_42.
- Alpha-D-Ribose 5-phosphate <-> D-Ribulose 5-phosphate in the cytosol. Ribose-5-phosphate isomerase (EC 5.3.1.6), encoded by k79_147_3 or k79_210_27.
- D-Glucose 6-phosphate <-> Beta D glucose 6 phosphate in the cytosol. Glucose 6 phosphate isomerase (EC 5.1.3.15, 5.3.1.9), encoded by k79_46_10.
- Beta D glucose 6 phosphate + NADP+ -> 6-phospho-D-glucono-1,5-lactone + H+ + NADPH in the cytosol. Beta-D-Glucose-6-phosphate NADP+ 1-oxoreductase (EC 1.1.1.363, 1.1.1.49), encoded by k79_217_112.

Genes: k79_91_195, k79_210_113, k79_217_112, k79_46_10, k79_217_111, k79_231_7, k79_255_20, k79_91_183, k79_217_113, k79_258_53, k79_91_138, k79_91_32, k79_57_42, k79_147_3, k79_210_27, k79_217_102, k79_223_87, k79_210_26, k79_219_4, k79_219_5

Subsystem: Pentose phosphate pathway